Polyketide sugar unit biosynthesis in Selenomonas ruminantium subsp. lactilytica (strain NBRC 103574 / TAM6421)
Subsystem of Path2Models BMID000000140357, a genome-scale metabolic model of Selenomonas ruminantium subsp. lactilytica (strain NBRC 103574 / TAM6421). It holds 4 reactions and 8 genes.
The model assigns no subsystems; reactions are grouped by the KEGG pathway of their KEGG reaction, so a group may be only a fragment of its pathway. Arrows are two-way because the pipeline did not curate directions.

reaction | equation | compartment | EC | gene rule | PMID
dTDP-6-deoxy-L-talose:NADP+ 4-oxidoreductase | H(+) + dTDP-4-dehydro-6-deoxy-L-mannose(2-) + NADPH <-> NADP(+) + dTDP-6-deoxy-beta-L-mannose | intracellular | 1.1.1.133, 1.1.1.134 | SELR_23890 | -
dTDP-4-dehydro-6-deoxy-D-glucose 3,5-epimerase | dTDP-4-dehydro-6-deoxy-L-mannose(2-) <-> dTDP-4-dehydro-6-deoxy-alpha-D-glucose | intracellular | 5.1.3.13 | SELR_14990 or SELR_17190 | -
dTDPglucose 4,6-hydro-lyase | H2O + dTDP-4-dehydro-6-deoxy-alpha-D-glucose <-> dTDP-alpha-D-glucose | intracellular | 4.2.1.46 | SELR_15000 or SELR_17180 or SELR_23620 | -
dTTP:alpha-D-glucose-1-phosphate thymidylyltransferase | H(+) + diphosphate(3-) + dTDP-alpha-D-glucose <-> H(+) + dTTP(3-) + alpha-D-glucose 1-phosphate(2-) | intracellular | 2.7.7.24, 2.7.7.33 | SELR_14980 or SELR_17200 | -